filtered-Reactions.tbl (DriesClose/Validation-PaRMMoSaHN): 2-methyl-branched fatty acid beta-oxidation
Organism: an organism or community that the file does not name
20 reactions and 6 genes.

1. Succinyl-CoA:acetyl-CoA C-acyltransferase (rxn00598_c0), EC 2.3.1.9, 2.3.1.16
   CoA + 3-Oxoadipyl-CoA -> Acetyl-CoA + Succinyl-CoA  (cytosol)
   Genes: NOEMGP_10645 or NOEMGP_14215 or NOEMGP_15040
   KEGG R00829; MetaNetX MNXR94967

2. acetyl-CoA:propanoyl-CoA 2-C-acetyltransferase (rxn00676_c0), EC 2.3.1.9, 2.3.1.16
   Acetyl-CoA + Propionyl-CoA <-> CoA + 2-Methylacetoacetyl-CoA  (cytosol)
   Genes: NOEMGP_10645 or NOEMGP_14215 or NOEMGP_15040
   KEGG R00927; MetaNetX MNXR95195

3. butanoyl-CoA:acetyl-CoA C-butanoyltransferase (rxn00874_c0), EC 2.3.1.9, 2.3.1.16
   Acetyl-CoA + Butyryl-CoA <-> CoA + 3-Oxohexanoyl-CoA  (cytosol)
   Genes: NOEMGP_10645 or NOEMGP_14215 or NOEMGP_15040
   KEGG R01177; MetaNetX MNXR95196

4. Octanoyl-CoA:acetyl-CoA C-acyltransferase (rxn02680_c0), EC 2.3.1.9, 2.3.1.16
   Acetyl-CoA + Octanoyl-CoA <-> CoA + 3-Oxodecanoyl-CoA  (cytosol)
   Genes: NOEMGP_10645 or NOEMGP_14215 or NOEMGP_15040
   KEGG R03778; MetaNetX MNXR95198

5. myristoyl-CoA:acetylCoA C-myristoyltransferase (rxn02804_c0), EC 2.3.1.9, 2.3.1.16
   Acetyl-CoA + Myristoyl-CoA <-> CoA + 3-Oxopalmitoyl-CoA  (cytosol)
   Genes: NOEMGP_10645 or NOEMGP_14215 or NOEMGP_15040
   KEGG R03991; MetaNetX MNXR95203

6. Decanoyl-CoA:acetyl-CoA C-acyltransferase (rxn03243_c0), EC 2.3.1.9, 2.3.1.16
   Acetyl-CoA + Decanoyl-CoA <-> CoA + 3-Oxododecanoyl-CoA  (cytosol)
   Genes: NOEMGP_10645 or NOEMGP_14215 or NOEMGP_15040
   KEGG R04742; MetaNetX MNXR95200

7. Hexanoyl-CoA:acetyl-CoA C-acyltransferase (rxn03248_c0), EC 2.3.1.9, 2.3.1.16
   Acetyl-CoA + Hexanoyl-CoA <-> CoA + 3-Oxooctanoyl-CoA  (cytosol)
   Genes: NOEMGP_10645 or NOEMGP_14215 or NOEMGP_15040
   KEGG R04747; MetaNetX MNXR109092

8. rxn03796 (rxn03796_c0), EC 2.3.1.9, 2.3.1.16
   CoA + Benzoyl acetyl-CoA <-> H+ + Acetyl-CoA + Benzoyl-CoA  (cytosol)
   Genes: NOEMGP_10645 or NOEMGP_14215 or NOEMGP_15040
   KEGG R05506; MetaNetX MNXR109642

9. Acyl-CoA:acetyl-CoA C-acyltransferase (rxn05831_c0), EC 2.3.1.9, 2.3.1.16
   Acetyl-CoA + Acyl-CoA <-> CoA + 3-Oxoacyl-CoA  (cytosol)
   Genes: NOEMGP_10645 or NOEMGP_14215 or NOEMGP_15040
   KEGG R00391; MetaNetX MNXR100928

10. Lauroyl-CoA:acetyl-CoA C-acyltransferase (rxn06510_c0), EC 2.3.1.9, 2.3.1.16
   Acetyl-CoA + Lauroyl-CoA <-> CoA + 3-Oxotetradecanoyl-CoA  (cytosol)
   Genes: NOEMGP_10645 or NOEMGP_14215 or NOEMGP_15040
   KEGG R03858; MetaNetX MNXR95201

11. rxn07681 (rxn07681_c0), EC 2.3.1.9, 2.3.1.16
   Acetyl-CoA + OPC6-CoA <-> CoA + 3-Oxo-OPC8-CoA  (cytosol)
   Genes: NOEMGP_10645 or NOEMGP_14215 or NOEMGP_15040
   KEGG R07891; MetaNetX MNXR111474

12. rxn07685 (rxn07685_c0), EC 2.3.1.9, 2.3.1.16
   Acetyl-CoA + OPC4-CoA <-> CoA + 3-Oxo-OPC6-CoA  (cytosol)
   Genes: NOEMGP_10645 or NOEMGP_14215 or NOEMGP_15040
   KEGG R07895; MetaNetX MNXR111478

13. rxn07689 (rxn07689_c0), EC 2.3.1.9, 2.3.1.16
   Acetyl-CoA + (+)-7-Isojasmonic acid CoA <-> CoA + 3-Oxo-OPC4-CoA  (cytosol)
   Genes: NOEMGP_10645 or NOEMGP_14215 or NOEMGP_15040
   KEGG R07899; MetaNetX MNXR111482

14. rxn07727 (rxn07727_c0), EC 2.3.1.9, 2.3.1.16
   Acetyl-CoA + (4Z,7Z,10Z,13Z,16Z,19Z)-Docosahexaenoyl-CoA <-> CoA + (6Z,9Z,12Z,15Z,18Z,21Z)-3-Oxotetracosahexa-6,9,12,15,18,21-enoyl-CoA  (cytosol)
   Genes: NOEMGP_10645 or NOEMGP_14215 or NOEMGP_15040
   KEGG R07937; MetaNetX MNXR111520

15. rxn07743 (rxn07743_c0), EC 2.3.1.9, 2.3.1.16
   Acetyl-CoA + (4Z,7Z,10Z,13Z,16Z)-Docosapentaenoyl-CoA <-> CoA + (6Z,9Z,12Z,15Z,18Z)-3-Oxotetracosapenta-6,9,12,15,18-enoyl-CoA  (cytosol)
   Genes: NOEMGP_10645 or NOEMGP_14215 or NOEMGP_15040
   KEGG R07953; MetaNetX MNXR111536

16. 7-methyl-3-oxo-6-octenoyl-CoA:acetyl-CoA C-acyltransferase (rxn07880_c0), EC 2.3.1.9, 2.3.1.16
   CoA + 7-Methyl-3-oxo-6-octenoyl-CoA <-> Acetyl-CoA + 5-Methylhex-4-enoyl-CoA  (cytosol)
   Genes: NOEMGP_10645 or NOEMGP_14215 or NOEMGP_15040
   KEGG R08091; MetaNetX MNXR111670

17. 3-methylcrotonyl-CoA:acetyl-CoA C-acyltransferase (rxn07884_c0), EC 2.3.1.9, 2.3.1.16
   CoA + 5-Methyl-3-oxo-4-hexenoyl-CoA <-> H+ + Acetyl-CoA + Dimethylacryloyl-CoA  (cytosol)
   Genes: NOEMGP_10645 or NOEMGP_14215 or NOEMGP_15040
   KEGG R08095; MetaNetX MNXR111674

18. 2-methyl-branched-chain-acyl-CoA:NAD+ 2-oxidoreductase (rxn02267_c0), EC 1.3.8.5, 1.3.1.52
   H+ + NADH + Tiglyl-CoA -> NAD + 2-Methylbutyryl-CoA  (cytosol)
   Genes: NOEMGP_08315 or NOEMGP_09935 or NOEMGP_10630

19. acetyl-CoA C-acyltransferase, putative / 3-ketoacyl-CoA thiolase, putative (rxn03288_c0), EC 2.3.1.9, 2.3.1.16
   CoA + 3alpha,7alpha-Dihydroxy-5beta-24-oxocholestanoyl-CoA -> Propionyl-CoA + Chenodeoxyglycocholoyl-CoA  (cytosol)
   Genes: NOEMGP_10645 or NOEMGP_14215 or NOEMGP_15040

20. 3-ketoacyl-CoA thiolase (rxn08767_c0), EC 2.3.1.9, 2.3.1.16
   CoA + 3-Oxostearoyl-CoA -> H+ + Acetyl-CoA + Palmitoyl-CoA  (cytosol)
   Genes: NOEMGP_10645 or NOEMGP_14215 or NOEMGP_15040